Ubiquinone and other terpenoid-quinone biosynthesis - Histophilus somni 129PT
KEGG pathway hso00130
Organism: Histophilus somni 129PT (Prokaryotes > Bacteria > other Gammaproteobacteria > Histophilus)
Genes are placed on KEGG's reference pathway by orthology. The organism may not use every step.
Class: Metabolism > Metabolism of cofactors and vitamins

Ubiquinone (UQ), also called coenzyme Q, and plastoquinone (PQ) are electron carriers in oxidative phosphorylation and photosynthesis, respectively. The quinoid nucleus of ubiquinone is derived from the shikimate pathway; 4-hydroxybenzoate is directly formed from chorismate in bacteria, while it can be formed from either chorismate or tyrosine in yeast. The following biosynthesis of terpenoid moiety involves reactions of prenylation, decarboxylation, and three hydroxylations alternating with three methylations. The order of these reactions are somewhat different between bacteria and yeast. Phylloquinone (vitamin K1), menaquinone (vitamin K2), and tocopherol (vitamin E) are fat-soluble vitamins. Phylloquinone is a compound present in all photosynthetic plants serving as a cofactor for photosystem I-mediated electron transport. Menaquinone is an obligatory component of the electron-transfer pathway in bacteria.

## Menaquinone biosynthesis, chorismate (+ polyprenyl-PP) => menaquinol (module M00116, complete in this genome)
1) Chorismate <=> Isochorismate (R01717, EC 5.4.4.2). Catalysed by menaquinone-specific isochorismate synthase: menF (HS_0618).
2) Isochorismate => 2-Succinyl-5-enolpyruvyl-6-hydroxy-3-cyclohexene-1-carboxylate. Isochorismate + 2-Oxoglutarate <=> 2-Succinyl-5-enolpyruvyl-6-hydroxy-3-cyclohexene-1-carboxylate + CO2 (R08165, EC 2.2.1.9). Catalysed by 2-succinyl-5-enolpyruvyl-6-hydroxy-3-cyclohexene-1-carboxylate synthase: menD (HS_0617).
3) 2-Succinyl-5-enolpyruvyl-6-hydroxy-3-cyclohexene-1-carboxylate => (1R,6R)-6-Hydroxy-2-succinylcyclohexa-2,4-diene-1-carboxylate. 2-Succinyl-5-enolpyruvyl-6-hydroxy-3-cyclohexene-1-carboxylate <=> (1R,6R)-6-Hydroxy-2-succinylcyclohexa-2,4-diene-1-carboxylate + Pyruvate (R08166, EC 4.2.99.20). Catalysed by 2-succinyl-6-hydroxy-2,4-cyclohexadiene-1-carboxylate synthase: HS_0616.
4) (1R,6R)-6-Hydroxy-2-succinylcyclohexa-2,4-diene-1-carboxylate => 2-Succinylbenzoate. 2-Succinylbenzoate + H2O <=> (1R,6R)-6-Hydroxy-2-succinylcyclohexa-2,4-diene-1-carboxylate (R04031, EC 4.2.1.113). Catalysed by o-succinylbenzoate synthase: menC (HS_0563).
5) 2-Succinylbenzoate => 2-Succinylbenzoyl-CoA. ATP + 2-Succinylbenzoate + CoA <=> AMP + Diphosphate + 2-Succinylbenzoyl-CoA (R04030, EC 6.2.1.26). Catalysed by o-succinylbenzoate---CoA ligase: menE (HS_1207).
6) 2-Succinylbenzoyl-CoA <=> 1,4-Dihydroxy-2-naphthoyl-CoA. 2-Succinylbenzoyl-CoA <=> 1,4-Dihydroxy-2-naphthoyl-CoA + H2O (R07263, EC 4.1.3.36). Catalysed by naphthoate synthase: menB (HS_0562).
7) 1,4-Dihydroxy-2-naphthoyl-CoA => 1,4-Dihydroxy-2-naphthoate. 1,4-Dihydroxy-2-naphthoyl-CoA + H2O <=> 1,4-Dihydroxy-2-naphthoate + CoA (R07262, EC 3.1.2.28). Catalysed by 1,4-dihydroxy-2-naphthoyl-CoA hydrolase: HS_1045.
8) 1,4-Dihydroxy-2-naphthoate + all-trans-Polyprenyl diphosphate => Demethylmenaquinol. all-trans-Polyprenyl diphosphate + 1,4-Dihydroxy-2-naphthoate <=> Demethylmenaquinol + Diphosphate + CO2 (R10757, EC 2.5.1.74). Catalysed by 1,4-dihydroxy-2-naphthoate polyprenyltransferase: menA (HS_0221).
9) Demethylmenaquinol => Menaquinol. Demethylmenaquinol + S-Adenosyl-L-methionine <=> Menaquinol + S-Adenosyl-L-homocysteine (R09736, EC 2.1.1.163). Catalysed by demethylmenaquinone methyltransferase / 2-methoxy-6-polyprenyl-1,4-benzoquinol methylase: ubiE (HS_0542).

## Ubiquinone biosynthesis, prokaryotes, chorismate (+ polyprenyl-PP) => ubiquinol (module M00117, complete in this genome)
1) Chorismate <=> 4-Hydroxybenzoate. 4-Hydroxybenzoate + Pyruvate <=> Chorismate (R01302, EC 4.1.3.40). Catalysed by chorismate lyase: ubiC (HS_0150).
2) 4-Hydroxybenzoate + all-trans-Polyprenyl diphosphate => 4-Hydroxy-3-polyprenylbenzoate. all-trans-Polyprenyl diphosphate + 4-Hydroxybenzoate <=> 4-Hydroxy-3-polyprenylbenzoate + Diphosphate (R05000, EC 2.5.1.39). Catalysed by 4-hydroxybenzoate polyprenyltransferase: ubiA (HS_0159).
3) 4-Hydroxy-3-polyprenylbenzoate => 2-Polyprenylphenol. 2-Polyprenylphenol + CO2 <=> 4-Hydroxy-3-polyprenylbenzoate (R04985, EC 4.1.1.98). Catalysed by 4-hydroxy-3-polyprenylbenzoate decarboxylase: ubiD (HS_0474); flavin prenyltransferase: ubiX (HS_0915).
4) 2-Polyprenylphenol => 2-Polyprenyl-6-hydroxyphenol. 2-Polyprenylphenol + NADPH + H+ + Oxygen <=> 2-Polyprenyl-6-hydroxyphenol + NADP+ + H2O (R08768, EC 1.14.13.240). Catalysed by 2-polyprenylphenol 6-hydroxylase: visC (HS_0680).
5) 2-Polyprenyl-6-hydroxyphenol => 2-Polyprenyl-6-methoxyphenol. 2-Polyprenyl-6-hydroxyphenol + S-Adenosyl-L-methionine <=> 2-Polyprenyl-6-methoxyphenol + S-Adenosyl-L-homocysteine (R08769, EC 2.1.1.222). Catalysed by 2-polyprenyl-6-hydroxyphenyl methylase / 3-demethylubiquinone-9 3-methyltransferase: ubiG (HS_1162).
6) 2-Polyprenyl-6-methoxyphenol => 2-Methoxy-6-all-trans-polyprenyl-1,4-benzoquinol. 2-Polyprenyl-6-methoxyphenol + Oxygen <=> 2-Methoxy-6-all-trans-polyprenyl-1,4-benzoquinol + H2O (R12658, EC 1.14.13.-). Catalysed by 2-octaprenyl-6-methoxyphenol hydroxylase: ubiH (HS_0681).
7) 2-Methoxy-6-all-trans-polyprenyl-1,4-benzoquinol => 5-Methoxy-2-methyl-3-(all-trans-polyprenyl)benzene-1,4-diol. S-Adenosyl-L-methionine + 2-Methoxy-6-all-trans-polyprenyl-1,4-benzoquinol <=> S-Adenosyl-L-homocysteine + 5-Methoxy-2-methyl-3-(all-trans-polyprenyl)benzene-1,4-diol (R09737, EC 2.1.1.201). Catalysed by demethylmenaquinone methyltransferase / 2-methoxy-6-polyprenyl-1,4-benzoquinol methylase: ubiE.
8) 5-Methoxy-2-methyl-3-(all-trans-polyprenyl)benzene-1,4-diol => 3-Demethylubiquinol. 5-Methoxy-2-methyl-3-(all-trans-polyprenyl)benzene-1,4-diol + Reduced acceptor + Oxygen <=> 3-Demethylubiquinol + Acceptor + H2O (R12067, EC 1.14.99.60). Catalysed by 3-demethoxyubiquinol 3-hydroxylase: ubiF (HS_1156).
9) 3-Demethylubiquinol => Ubiquinol. S-Adenosyl-L-methionine + 3-Demethylubiquinol <=> S-Adenosyl-L-homocysteine + Ubiquinol (R12657, EC 2.1.1.64). Catalysed by 2-polyprenyl-6-hydroxyphenyl methylase / 3-demethylubiquinone-9 3-methyltransferase: ubiG.

## Further reactions
- Phylloquinone => Phylloquinol. Phylloquinone + NADH + H+ <=> Phylloquinol + NAD+ (R03816, EC 1.6.5.2). Catalysed by NAD(P)H dehydrogenase (quinone): HS_0573, kefF (HS_0336).
- Links 2-Polyprenyl-3-methyl-6-methoxy-1,4-benzoquinone and 2-Polyprenyl-3-methyl-5-hydroxy-6-methoxy-1,4-benzoquinone. 2-Polyprenyl-3-methyl-6-methoxy-1,4-benzoquinone + Reduced acceptor + Oxygen <=> 2-Polyprenyl-3-methyl-5-hydroxy-6-methoxy-1,4-benzoquinone + Acceptor + H2O (R08775, EC 1.14.13.-). Catalysed by 3-demethoxyubiquinol 3-hydroxylase: ubiF.
- Menaquinone => Menaquinol. Menaquinone + H+ + NADH <=> Menaquinol + NAD+ (R02964, EC 1.6.5.2). Catalysed by NAD(P)H dehydrogenase (quinone): HS_0573, kefF.
- 2-Polyprenyl-6-methoxyphenol + Oxygen <=> 2-Polyprenyl-6-methoxy-1,4-benzoquinone + H2O (R08773, EC 1.14.13.-). Catalysed by 2-octaprenyl-6-methoxyphenol hydroxylase: ubiH.
- 2-Polyprenyl-6-methoxy-1,4-benzoquinone + S-Adenosyl-L-methionine <=> 2-Polyprenyl-3-methyl-6-methoxy-1,4-benzoquinone + S-Adenosyl-L-homocysteine (R08774). Catalysed by demethylmenaquinone methyltransferase / 2-methoxy-6-polyprenyl-1,4-benzoquinol methylase: ubiE.

## Other genes on the map
- ubiB (HS_0544): 2-octaprenylphenol hydroxylase [K03688]

## Modules complete in this genome
- Menaquinone biosynthesis, chorismate (+ polyprenyl-PP) => menaquinol (M00116)
- Ubiquinone biosynthesis, prokaryotes, chorismate (+ polyprenyl-PP) => ubiquinol (M00117)
